SRR9275333.asm1 (Gibbons-Lab/2021_microbiome_course_data): Nucleotide Metabolism
Organism: an organism or community that the file does not name
14 reactions and 14 genes.
The model file names no subsystems; reactions are grouped by the subsystem or pathway that their identifiers have in BiGG, VMH, KEGG or MetaCyc, so a group may be only a fragment of its pathway.

- AMP + Inorganic triphosphate ⇌ ADP + Diphosphate in the cytosol. Adenylate kinase (Inorganic triphosphate) (EC 2.7.4.3), encoded by k141_23_28.
- AMP + Inorganic triphosphate ⇌ ADP + Diphosphate in the cytosol. Adenylate kinase (Inorganic triphosphate), encoded by k141_23_28.
- ADPribose + H2O → AMP + Alpha-D-Ribose 5-phosphate + 2 H+ in the cytosol. ADPribose diphosphatase, encoded by k141_60_26.
- 5-amino-1-(5-phospho-D-ribosyl)imidazole + ATP + Bicarbonate → 5-amino-1-(5-phospho-D-ribosyl)imidazole-4-carboxylate + ADP + H+ + Phosphate in the cytosol. NCAIR synthetase and NCAIR mutase, encoded by k141_60_171 and k141_60_172.
- L-Aspartate + Carbamoyl phosphate → N-Carbamoyl-L-aspartate + H+ + Phosphate in the cytosol. Aspartate carbamoyltransferase, encoded by k141_86_16.
- ATP + Pyridoxamine → ADP + Pyridoxamine 5'-phosphate + H+ in the cytosol. ATP pyridoxal 5'-phosphotransferase, encoded by k141_24_78.
- ATP + Ammonium + UTP → ADP + CTP + 2 H+ + Phosphate in the cytosol. CTP synthase  NH3 (EC 6.3.4.2), encoded by k141_75_61.
- Cytidine + DGTP ⇌ CMP + DGDP + H+ in the cytosol. Cytidylate kinase (dCMP,dGTP), no gene assigned.
- (S)-Dihydroorotate + NAD+ → H+ + NADH + Orotate in the cytosol. Dihydoorotic acid dehydrogenase NAD, encoded by k141_86_20 and k141_86_21.
- ATP + L-Glutamate + TRNA (Glu) → AMP + L-Glutamyl-tRNA(Glu) + Diphosphate in the cytosol. Glutamyl-tRNA synthetase, encoded by k141_69_90.
- 5-Methylcytosine + H2O + H+ → Ammonium + Thymine in the cytosol. 5-Methylcytosine aminohydrolase (EC 3.5.4.1), encoded by k141_66_10 or k141_87_93.
- DTTP + NAD+ ⇌ DTDP + NADP+ + H+ in the cytosol. NAD kinase dTTP, encoded by k141_60_84.
- Phosphate + Xanthosine ⇌ Alpha-D-Ribose 1-phosphate + Xanthine in the cytosol. Purine-nucleoside phosphorylase (Xanthosine), no gene assigned.
- Cytidine + ITP → CMP + IDP + H+ in the cytosol. ITP cytidine 5'-phosphotransferase, encoded by k141_44_102.

Genes: k141_23_28, k141_60_26, k141_60_171, k141_60_172, k141_86_16, k141_24_78, k141_75_61, k141_86_20, k141_86_21, k141_69_90, k141_66_10, k141_87_93, k141_60_84, k141_44_102